One subsystem of iRC1080 (opencobra/m_model_collection), a genome-scale metabolic model of an organism or community that the file does not name: 10 reactions and 12 genes.
The model file names no subsystems; reactions are grouped by the subsystem or pathway that their identifiers have in BiGG, VMH, KEGG or MetaCyc, so a group may be only a fragment of its pathway.

reaction | equation | compartment | EC | gene rule | PMID
Dihydrofolate reductase (NAD+) | H+ + NADH + 7,8-Dihydrofolate → NAD+ + 5,6,7,8-Tetrahydrofolate | cytosol | 1.5.1.3 | CRv4_Au5.s17.g7362.t1 | -
5-Formiminotetrahydrofolate ammonia-lyase (cyclizing) | 5,10-Methenyltetrahydrofolate + Ammonium → 3 H+ + 5-Formiminotetrahydrofolate | cytosol | 4.3.1.4 | CRv4_Au5.s6.g12736.t1 | -
5-Formyltetrahydrofolate cyclo-ligase (ADP-forming) | 5-Formyltetrahydrofolate + ATP + H+ → ADP + 5,10-Methenyltetrahydrofolate + Phosphate | mitochondria | 6.3.3.2 | CRv4_Au5.s2.g9220.t1 | -
5,10-Methenyltetrahydrofolate aminomethyltransferase | 5-Formyltetrahydrofolate + 2 H+ → 5,10-Methenyltetrahydrofolate + H2O | mitochondria | 2.1.2.10 | (CRv4_Au5.s10.g816.t1 and CRv4_Au5.s12.g4121.t1) or (CRv4_Au5.s10.g816.t1 and CRv4_Au5.s3.g11019.t1) | -
5-methyltetrahydrofolate:NAD+ oxidoreductase | NADH + H+ + 5,10-Methylenetetrahydrofolate → NAD+ + 5-Methyltetrahydrofolate | mitochondria | 1.5.1.20 | CRv4_Au5.s10.g320.t1 | -
5-Methyltetrahydrofolate:L-homocysteine S-methyltransferase | L-Homocysteine + 5-Methyltetrahydrofolate ⇌ 5,6,7,8-Tetrahydrofolate + L-Methionine | mitochondria | 2.1.1.13 | CRv4_Au5.s6.g12413.t1 or CRv4_Au5.s6.g12413.t2 | -
N2-Formyl-N1-(5-phospho-D-ribosyl)glycinamide formyltransferase, mitochondria | 5,6,7,8-Tetrahydrofolate + N2-Formyl-N1-(5-phospho-D-ribosyl)glycinamide + 3 H+ → N1-(5-Phospho-D-ribosyl)glycinamide + H2O + 5,10-Methenyltetrahydrofolate | mitochondria | 2.1.2.2 | CRv4_Au5.s12.g4077.t1 or CRv4_Au5.s7.g13810.t1 | -
10-Formyltetrahydrofolate:5'-phosphoribosylglycinamide formyltransferase, mitochondria | 10-Formyltetrahydrofolate + N1-(5-Phospho-D-ribosyl)glycinamide ⇌ 5,6,7,8-Tetrahydrofolate + N2-Formyl-N1-(5-phospho-D-ribosyl)glycinamide + H+ | mitochondria | 2.1.2.2 | CRv4_Au5.s12.g4077.t1 or CRv4_Au5.s7.g13810.t1 | -
N2-Formyl-N1-(5-phospho-D-ribosyl)glycinamide formyltransferase, chloroplast | 3 H+ + 5,6,7,8-Tetrahydrofolate + N2-Formyl-N1-(5-phospho-D-ribosyl)glycinamide → 5,10-Methenyltetrahydrofolate + N1-(5-Phospho-D-ribosyl)glycinamide + H2O | chloroplast | 2.1.2.2 | CRv4_Au5.s12.g4077.t1 or CRv4_Au5.s31.g11379.t1 | -
10-Formyltetrahydrofolate:5'-phosphoribosylglycinamide formyltransferase, chloroplast | N1-(5-Phospho-D-ribosyl)glycinamide + 10-Formyltetrahydrofolate ⇌ H+ + 5,6,7,8-Tetrahydrofolate + N2-Formyl-N1-(5-phospho-D-ribosyl)glycinamide | chloroplast | 2.1.2.2 | CRv4_Au5.s12.g4077.t1 or CRv4_Au5.s31.g11379.t1 | -

Subsystem: One carbon pool by folate